Membrane Lipid Metabolism in Pantoea dispersa
Subsystem of Pantoea.dispersa_4_model (LanCong07/maize), a genome-scale metabolic model of Pantoea dispersa. It holds 9 reactions and 1 gene.
The model file names no subsystems; reactions are grouped by the subsystem or pathway that their identifiers have in BiGG, VMH, KEGG or MetaCyc, so a group may be only a fragment of its pathway.

reaction | equation | compartment | EC | gene rule | PMID
Acetyl-CoA C-acetyltransferase | 2 Acetyl-CoA ⇌ Acetoacetyl-CoA + Coenzyme A | cytosol | 2.3.1.9 | - | -
Acyl-CoA dehydrogenase (butanoyl-CoA) | Butanoyl-CoA + Flavin adenine dinucleotide oxidized → Crotonoyl-CoA + Flavin adenine dinucleotide reduced | cytosol | 1.3.3.6, 1.3.8.1, 1.3.8.7, 1.3.99.-, 1.3.99.3 | bin1_fa_21 | -
Acyl-CoA dehydrogenase (hexanoyl-CoA) | Flavin adenine dinucleotide oxidized + Hexanoyl-CoA (n-C6:0CoA) ⇌ Flavin adenine dinucleotide reduced + Trans-Hex-2-enoyl-CoA | cytosol | 1.3.99.3 | bin1_fa_21 | -
Acyl-CoA dehydrogenase (octanoyl-CoA) | Flavin adenine dinucleotide oxidized + Octanoyl-CoA (n-C8:0CoA) ⇌ Flavin adenine dinucleotide reduced + Trans-Oct-2-enoyl-CoA | cytosol | 1.3.3.6, 1.3.8.7, 1.3.8.8, 1.3.99.-, 1.3.99.3 | bin1_fa_21 | -
Acyl-CoA dehydrogenase (decanoyl-CoA) | Decanoyl-CoA (n-C10:0CoA) + Flavin adenine dinucleotide oxidized ⇌ Trans-Dec-2-enoyl-CoA + Flavin adenine dinucleotide reduced | cytosol | 1.3.99.3 | bin1_fa_21 | -
Acyl-CoA dehydrogenase (dodecanoyl-CoA) | Dodecanoyl-CoA (n-C12:0CoA) + Flavin adenine dinucleotide oxidized ⇌ Trans-Dodec-2-enoyl-CoA + Flavin adenine dinucleotide reduced | cytosol | 1.3.3.6, 1.3.8.7, 1.3.8.8, 1.3.99.-, 1.3.99.3 | bin1_fa_21 | -
Acyl-CoA dehydrogenase (tetradecanoyl-CoA) | Flavin adenine dinucleotide oxidized + Tetradecanoyl-CoA (n-C14:0CoA) ⇌ Flavin adenine dinucleotide reduced + Trans-Tetradec-2-enoyl-CoA | cytosol | 1.3.3.6, 1.3.8.7, 1.3.8.8, 1.3.8.9, 1.3.99.-, 1.3.99.3 | bin1_fa_21 | -
Acyl-CoA dehydrogenase (hexadecanoyl-CoA) | Flavin adenine dinucleotide oxidized + Palmitoyl-CoA (n-C16:0CoA) ⇌ Flavin adenine dinucleotide reduced + Trans-Hexadec-2-enoyl-CoA | cytosol | 1.3.3.6, 1.3.8.7, 1.3.8.8, 1.3.8.9, 1.3.99.-, 1.3.99.3 | bin1_fa_21 | -
Acyl-CoA dehydrogenase (octadecanoyl-CoA) | Flavin adenine dinucleotide oxidized + Stearoyl-CoA (n-C18:0CoA) ⇌ Flavin adenine dinucleotide reduced + Trans-Octadec-2-enoyl-CoA | cytosol | - | bin1_fa_21 | -